A KEGG organism pathway
Organism: Enterobacter sp. SGAir0187 (Prokaryotes > Bacteria > Enterobacteria > Enterobacter)
Genes are placed on KEGG's reference pathway by orthology. The organism may not use every step.

Genes:
CWR52_16935: RNA pyrophosphohydrolase [K08311; EC 3.6.1.-]
CWR52_03710: ribonuclease E [K08300; EC 3.1.26.12]
rhlB (CWR52_13390): ATP-dependent RNA helicase RhlB [K03732; EC 5.6.2.7]
CWR52_17160: phosphopyruvate hydratase [K01689; EC 4.2.1.11]
pnp (CWR52_15320): polyribonucleotide nucleotidyltransferase [K00962; EC 2.7.7.8]
rhlE (CWR52_05475): ATP-dependent RNA helicase RhlE [K11927; EC 5.6.2.7]
CWR52_10380: ribonuclease R [K12573; EC 3.1.13.1]
CWR52_15335: DEAD/DEAH family ATP-dependent RNA helicase [K05592; EC 5.6.2.7]
recQ (CWR52_13575): ATP-dependent DNA helicase RecQ [K03654; EC 5.6.2.4]
rho (CWR52_13400): transcription termination factor Rho [K03628]
CWR52_13030: ATP-dependent 6-phosphofructokinase [K00850; EC 2.7.1.11]
dnaK (CWR52_08860): molecular chaperone DnaK [K04043]
groL (CWR52_10565): chaperonin GroEL [K04077; EC 5.6.1.7]
CWR52_10415: RNA-binding protein Hfq [K03666]
ppk1 (CWR52_18715): polyphosphate kinase 1 [K00937; EC 2.7.4.1]
ppk2 (CWR52_00650): polyphosphate kinase 2 [K22468; EC 2.7.4.34]
CWR52_08275: polynucleotide adenylyltransferase [K00970; EC 2.7.7.19]

This pathway is RNA degradation - Enterobacter sp. SGAir0187.
KEGG pathway lni03018
Class: Genetic Information Processing > Folding, sorting and degradation

The correct processing, quality control and turnover of cellular RNA molecules are critical to many aspects in the expression of genetic information. In eukaryotes, two major pathways of mRNA decay exist and both pathways are initiated by poly(A) shortening of the mRNA. In the 5' to 3' pathway, this is followed by decapping which then permits the 5' to 3' exonucleolytic degradation of transcripts. In the 3' to 5' pathway, the exosome, a large multisubunit complex, plays a key role. The exosome exists in archaeal cells, too. In bacteria, endoribonuclease E, a key enzyme involved in RNA decay and processing, organizes a protein complex called degradosome. RNase E or R interacts with the phosphate-dependent exoribonuclease polynucleotide phosphorylase, DEAD-box helicases, and additional factors in the RNA-degrading complex.
